bin_219 (David-Lee86/min-com-choc): [2Fe-2S] iron-sulfur cluster biosynthesis
Organism: an organism or community that the file does not name
10 reactions and 3 genes.

- L-cysteine + a [cysteine desulfurase]-S-sulfanyl-[disordered-form scaffold protein] complex -> L-alanine + an S-sulfanyl-[cysteine desulfurase]-S-sulfanyl-[disordered-form scaffold protein] complex in the cytosol. RXN-14385, encoded by (bin_219_contig40_11327_12568_+) or (bin_219_contig33_15550_15807_-) or (bin_219_contig33_14384_15424_-).
- an S-sulfanyl-[cysteine desulfurase]-S-sulfanyl-[disordered-form scaffold protein] complex -> a [cysteine desulfurase]-(S-sulfanyl)2-[disordered-form scaffold protein] complex in the cytosol. RXN-14386, no gene assigned.
- a [cysteine desulfurase]-(S-sulfanyl)2-[disordered-form scaffold protein] complex + 2 Fe3+ -> a [cysteine desulfurase]-[scaffold protein-(2Fe-2S)] complex in the cytosol. RXN-14387, no gene assigned.
- a [cysteine desulfurase]-[scaffold protein-(2Fe-2S)] complex + an [Fe-S cluster biosynthesis co-chaperone] -> a [co-chaperone]-[scaffold protein-(2Fe-2S)] complex + an [L-cysteine desulfurase] in the cytosol. RXN-14388, no gene assigned.
- a [co-chaperone]-[scaffold protein-(2Fe-2S)] complex + an [Fe-S cluster biosynthesis chaperone]-ATP -> a [chaperone-ATP]-[co-chaperone]-[scaffold protein-(2Fe-2S)] complex in the cytosol. RXN-14389, no gene assigned.
- a [chaperone-ATP]-[co-chaperone]-[scaffold protein-(2Fe-2S)] complex + an apo-iron-sulfur protein -> a [chaperone-ADP]-[disordered-form scaffold protein] complex + an [Fe-S cluster biosynthesis co-chaperone] + an [2Fe-2S] cluster protein + phosphate in the cytosol. RXN-14390, no gene assigned.
- a [chaperone-ADP]-[disordered-form scaffold protein] complex + ATP -> an [Fe-S cluster biosynthesis chaperone]-ATP + a [disordered-form [Fe-S] cluster scaffold protein] + ADP in the cytosol. RXN-14391, no gene assigned.
- an S-sulfanyl-[L-cysteine desulfurase] + a [disordered-form [Fe-S] cluster scaffold protein] -> an S-sulfanyl-[cysteine desulfurase]-[disordered-form scaffold protein] complex in the cytosol. RXN-14381, no gene assigned.
- an S-sulfanyl-[cysteine desulfurase]-[disordered-form scaffold protein] complex -> a [cysteine desulfurase]-S-sulfanyl-[disordered-form scaffold protein] complex in the cytosol. RXN-14384, no gene assigned.
- L-cysteine + an [L-cysteine desulfurase] -> L-alanine + an S-sulfanyl-[L-cysteine desulfurase] in the cytosol. IscS, encoded by (bin_219_contig40_11327_12568_+) or (bin_219_contig33_15550_15807_-) or (bin_219_contig33_14384_15424_-).